Cardiolipin Biosynthesis CL(a-13:0/i-24:0/a-17:0/a-21:0) (SMP0048858, PW049766)

Organism: Homo sapiens
Category: Disease

Reactions and transport
1. NADH + Dihydroxyacetone phosphate + Hydrogen Ion => NAD + Glycerol 3-phosphate; enzyme: Glycerol-3-phosphate dehydrogenase [NAD(+)], cytoplasmic (GPD1)
2. Anteisotridecanoyl-CoA + Glycerol 3-phosphate => Coenzyme A + LPA(a-13:0/0:0); enzyme: Glycerol-3-phosphate acyltransferase 1, mitochondrial (GPAM)
3. Isotetracosanoyl-CoA + LPA(a-13:0/0:0) => Coenzyme A + PA(a-13:0/i-24:0); enzyme: 1-acyl-sn-glycerol-3-phosphate acyltransferase epsilon (AGPAT5)
4. PA(a-13:0/i-24:0) + Cytidine triphosphate => CDP-DG(a-13:0/i-24:0) + Pyrophosphate; enzyme: Phosphatidate cytidylyltransferase 2 (CDS2); EC 2.7.7.41
5. CDP-DG(a-13:0/i-24:0) + Glycerol 3-phosphate => Cytidine monophosphate + PGP(a-13:0/i-24:0); enzyme: CDP-diacylglycerol--glycerol-3-phosphate 3-phosphatidyltransferase, mitochondrial (PGS1); EC 2.7.8.5
6. Water + PGP(a-13:0/i-24:0) => PG(a-13:0/i-24:0) + Phosphate; enzyme: Phosphatidylglycerophosphatase and protein-tyrosine phosphatase 1 (PTPMT1)
7. CDP-DG(a-17:0/a-21:0) + PG(a-13:0/i-24:0) => Cytidine monophosphate + CL(a-13:0/i-24:0/a-17:0/a-21:0); enzyme: Cardiolipin synthase (CRLS1)

Linked pathways
Glycolysis via Dihydroxyacetone phosphate

Proteins
Phosphatidate cytidylyltransferase 2 (CDS2, O95674); Cardiolipin synthase (CRLS1, Q9UJA2); CDP-diacylglycerol--glycerol-3-phosphate 3-phosphatidyltransferase, mitochondrial (PGS1, Q32NB8); Glycerol-3-phosphate acyltransferase 1, mitochondrial (GPAM, Q9HCL2); Glycerol-3-phosphate dehydrogenase [NAD(+)], cytoplasmic (GPD1, P21695); Phosphatidylglycerophosphatase and protein-tyrosine phosphatase 1 (PTPMT1, Q8WUK0); 1-acyl-sn-glycerol-3-phosphate acyltransferase epsilon (AGPAT5, Q9NUQ2)

Metabolites
Anteisotridecanoyl-CoA; CDP-DG(a-13:0/i-24:0); CDP-DG(a-17:0/a-21:0); CL(a-13:0/i-24:0/a-17:0/a-21:0); Coenzyme A; Cytidine monophosphate; Cytidine triphosphate; Dihydroxyacetone phosphate; Glycerol 3-phosphate; Hydrogen Ion; Isotetracosanoyl-CoA; LPA(a-13:0/0:0); NAD; NADH; PA(a-13:0/i-24:0); PG(a-13:0/i-24:0); PGP(a-13:0/i-24:0); Phosphate; Pyrophosphate; Water

Description
Cardiolipin (CL) is an important component of the inner mitochondrial membrane where it constitutes about 20% of the total lipid composition. It is essential for the optimal function of numerous enzymes that are involved in mitochondrial energy metabolism. (Wikipedia) Cardiolipin biosynthesis occurs mainly in the mitochondria, but there also exists an alternative synthesis route for CDP-diacylglycerol that takes place in the endoplasmic reticulum. This second route may supplement this pathway. All membrane-localized enzymes are coloured dark green in the image. First, dihydroxyacetone phosphate (or glycerone phosphate) from glycolysis is used by the cytosolic enzyme glycerol-3-phosphate dehydrogenase [NAD(+)] to synthesize sn-glycerol 3-phosphate. Second, the mitochondrial outer membrane enzyme glycerol-3-phosphate acyltransferase esterifies an acyl-group to the sn-1 position of sn-glycerol 3-phosphate to form 1-acyl-sn-glycerol 3-phosphate (lysophosphatidic acid or LPA). Third, the enzyme 1-acyl-sn-glycerol-3-phosphate acyltransferase converts LPA into phosphatidic acid (PA or 1,2-diacyl-sn-glycerol 3-phosphate) by esterifying an acyl-group to the sn-2 position of the glycerol backbone. PA is then transferred to the inner mitochondrial membrane to continue cardiolipin synthesis. Fourth, magnesium-dependent phosphatidate cytidylyltransferase catalyzes the conversion of PA into CDP-diacylglycerol. Fifth, CDP-diacylglycerol--glycerol-3-phosphate 3-phosphatidyltransferase synthesizes phosphatidylglycerophosphate (PGP). Sixth, phosphatidylglycerophosphatase and protein-tyrosine phosphatase dephosphorylates PGP to form phosphatidylglycerol (PG). Last, cardiolipin synthase catalyzes the synthesis of cardiolipin by transferring a phosphatidyl group from a second CDP-diacylglycerol to PG. It requires a divalent metal cation cofactor. Newly synthesized cardiolipins undergo remodeling, a process carried out by the enzyme tafazzin. A mutated tafazzin gene disrupts this post-synthetic remodeling and causes Barth syndrome (BTHS), an X-linked human disease (PMID: 16973164). BTHS patients seem to lack acyl specificity and consequently, many potential cardiolipin species can exist (PMID: 16226238).

References
PMID 16678169, PMID 21173190, PMID 22409430, PMID 18238778, PMID 16460752, PMID 24549054, PMID 7772607, PMID 14702039, PMID 17974005